Glyoxylate and dicarboxylate metabolism in Gardnerella vaginalis
Subsystem of 2702.521 (emmamglass/bacterialvaginosis_interactions), a genome-scale metabolic model of Gardnerella vaginalis. It holds 3 reactions and 5 genes.
The model file names no subsystems; reactions are grouped by the subsystem or pathway that their identifiers have in BiGG, VMH, KEGG or MetaCyc, so a group may be only a fragment of its pathway.
Identifiers like cgy:CGLY_10085 are KEGG genes, often of other species, which seem to stand in for this genome's matching genes.

1. Phosphoglycolate Phosphatase, Glyoxysomal, EC 3.1.3.18
   2-Phosphoglycolate + H2O → Glycolate + Phosphate  (cytosol)
   Genes: cgy:CGLY_10085 or gvh:HMPREF9231_0751 or acac:EYQ97_09225

2. 1,2-Ethanediol:Nad+ Oxidoreductase, EC 1.1.1.77
   1,2-Ethanediol + NAD ⇌ NADH + H+ + Glycolaldehyde  (cytosol)
   Genes: gvh:HMPREF9231_0868

3. Formyltetrahydrofolate Hydrolase, EC 3.5.1.10
   H2O + 10-Formyltetrahydrofolate ⇌ Formate + H+ + Tetrahydrofolate  (cytosol)
   Genes: hae:halTADL_3051